Pyruvate metabolism in Enterococcus faecium EnGen0308
Subsystem of AGORA2 Enterococcus faecium EnGen0308, a genome-scale metabolic model of Enterococcus faecium EnGen0308, version 2.01. It holds 22 reactions and 34 genes.

- Acetate + ATP <=> Acetyl phosphate + ADP in the cytosol. acetate kinase (EC 2.7.2.1), encoded by WP_002328121.1 or UK5_RS05065.
- Acetyl-CoA + phosphate <=> Acetyl phosphate + CoA in the cytosol. phosphotransacetylase (EC 2.3.1.8), encoded by pta or UK5_RS11375.
- (R)-Acetoin <=> (S)-Acetoin in the cytosol. (R)-Acetoin racemase, encoded by WP_002287380.1 or UK5_RS14985.
- D-Glyceraldehyde + H+ + NADH <=> Glycerol + NAD+ in the cytosol. alcohol dehydrogenase (glycerol) (EC 1.1.1.1), encoded by E6A31_RS00955 or WP_002319497.1 or UK5_RS13360.
- glycerone + Phosphoenolpyruvate => Dihydroxyacetone phosphate + Pyruvate in the cytosol. Dihydroxyacetone phosphotransferase (EC 2.7.1.121), encoded by UK5_RS12625 or UK5_RS12625 or UK5_RS12615 or UK5_RS12620.
- Dihydroxyacetone phosphate => methylglyoxal + phosphate in the cytosol. Methylglyoxal Synthase (EC 4.2.3.3), encoded by UK5_RS06050 or WP_002291069.1.
- Reduced glutathione + methylglyoxal => (R)-S-lactoylglutathionate(1-) in the cytosol. Lactoylglutathione Lyase (EC 4.4.1.5), encoded by UK5_RS10965 or gloA.
- H2O + (R)-S-lactoylglutathionate(1-) => Reduced glutathione + H+ + D-lactate in the cytosol. Hydroxyacylglutathione Hydrolase (EC 3.1.2.6), encoded by UK5_RS07420.
- 2 Ferricytochrome c + D-lactate => 2 Ferrocytochrome C + 2 H+ + Pyruvate in the cytosol. D-Lactate dehydrogenase irreversible (EC 1.1.2.4, 1.1.2.5), encoded by UK5_RS15110 or UK5_RS07070.
- 2-Oxobutanoate + H+ + Pyruvate => (S)-2-Aceto-2-hydroxybutanoate + CO2 in the cytosol. 2-aceto-2-hydroxybutanoate synthase (EC 2.2.1.6), encoded by WP_002297645.1.
- D-lactate + NAD+ <=> H+ + NADH + Pyruvate in the cytosol. D-Lactate Dehydrogenase (EC 1.1.1.28), encoded by (UK5_RS07070 or UK5_RS15110) or (UK5_RS07070 or UK5_RS15110).
- CoA + Pyruvate => Acetyl-CoA + Formate in the cytosol. pyruvate formate lyase (EC 2.3.1.54), encoded by UK5_RS06920 or UK5_RS06925.
- Acetaldehyde + CoA + NAD+ <=> Acetyl-CoA + H+ + NADH in the cytosol. acetaldehyde dehydrogenase (acetylating) (EC 1.2.1.10), encoded by UK5_RS13360.
- Acetyl-CoA + Carboxybiotin-carboxyl-carrier protein => Holocarboxylase (biotin covalent bound to Lys residue of apoC) + Malonyl-CoA in the cytosol. Acetyl-CoA:carbon-dioxide ligase (ADP-forming) (EC 6.4.1.2), encoded by UK5_RS04260 and UK5_RS04255.
- Acetyl-CoA + CO2 + Reduced ferredoxin <=> CoA + Oxidized ferredoxin + H+ + Pyruvate in the cytosol. Pyruvate-flavodoxin oxidoreductase (EC 1.2.7.-) (EC 1.2.7.1), encoded by UK5_RS09210.
- H+ + O2 + phosphate + Pyruvate => Acetyl phosphate + CO2 + Hydrogen peroxide in the cytosol. pyruvate oxidase (EC 1.2.3.3), encoded by WP_002328635.1 or UK5_RS14185.
- D-lactate + Ubiquinone-8 => Pyruvate + Ubiquinol-8 in the cytosol. D-lactate dehydrogenase (EC 1.1.2.4), encoded by UK5_RS15110 or UK5_RS07070.
- L-lactate => Acetaldehyde + Formate in the cytosol. S lactate acetaldehyde lyase formate forming, encoded by UK5_RS14120.
- 2 Ferricytochrome c + L-lactate => 2 Ferrocytochrome C + 2 H+ + Pyruvate in the cytosol. L-Lactate dehydrogenase, irreversible, encoded by E6A31_RS12500 or UK5_RS08010 or UK5_RS15030 or E6A31_RS06465.
- L-lactate + Ubiquinone-8 => Pyruvate + Ubiquinol-8 in the cytosol. L-Lactate dehydrogenase (ubiquinone) (EC 1.1.2.3), encoded by UK5_RS08010 or E6A31_RS12500 or UK5_RS15030 or E6A31_RS06465.
- L-lactate + Menaquinone 8 => Menaquinol 8 + Pyruvate in the cytosol. L-Lactate dehydrogenase (menaquinone) (EC 1.1.2.3), encoded by E6A31_RS12500 or UK5_RS08010 or UK5_RS15030 or E6A31_RS06465.
- Acetate + Diphosphate => Acetyl phosphate + phosphate in the cytosol. Pyrophosphate:acetate phosphotransferase, encoded by arcC or UK5_RS09485.